AGORA 1.03 Staphylococcus equorum subsp. equorum Mu2: genome-scale metabolic model of Staphylococcus equorum subsp. equorum Mu2
AGORA reconstructs the metabolism of human gut microbes semi-automatically (Magnusdottir et al. 2017, PMID 27893703).

The model has 1464 reactions, 1234 metabolites and 938 genes. Metabolites by compartment: cytosol 1083, extracellular space 151.

Subsystems (reactions, genes):
- Transport, extracellular: 178, 154
- Glycerophospholipid metabolism: 162, 33
- Exchange/demand reaction: 161, 114
- Fatty acid synthesis: 134, 19
- Cell wall biosynthesis: 76, 35
- Nucleotide interconversion: 69, 35
- Valine, leucine, and isoleucine metabolism: 37, 31
- Glycolysis/gluconeogenesis: 36, 44
- Folate metabolism: 30, 25
- Arginine and proline metabolism: 29, 34
- Pentose phosphate pathway: 27, 31
- Methionine and cysteine metabolism: 26, 26
- Citric acid cycle: 24, 26
- Glycine, serine, alanine, and threonine metabolism: 24, 29
- Pyrimidine synthesis: 24, 15
- Ubiquinone and other terpenoid-quinone biosynthesis: 19, 12
- Pyruvate metabolism: 18, 25
- Peptide metabolism: 18, 3
- Histidine metabolism: 17, 22
- Aminosugar metabolism: 15, 16
- Vitamin B2 metabolism: 14, 14
- NAD metabolism: 13, 9
- Pentose and glucuronate interconversions: 12, 17
- Phenylalanine metabolism: 12, 14
- Fructose and mannose metabolism: 12, 16
- CoA synthesis: 11, 14
- Purine synthesis: 11, 12
- Reactions with no subsystem: 11, 20
- Starch and sucrose metabolism: 11, 8
- Pyrimidine catabolism: 11, 8
- Purine catabolism: 10, 9
- Glutamate metabolism: 10, 12
- Tryptophan metabolism: 10, 12
- Vitamin B12 metabolism: 10, 7
- Heme synthesis: 10, 11
- Thiamine metabolism: 10, 9
- Propanoate metabolism: 9, 14
- Lysine metabolism: 9, 8
- Fatty acid oxidation: 9, 8
- Alanine and aspartate metabolism: 9, 10
- Galactose metabolism: 9, 12
- Urea cycle: 8, 9
- Butanoate metabolism: 8, 10
- Vitamin B6 metabolism: 7, 8
- Unassigned: 7, 10
- Terpenoid backbone biosynthesis: 6, 4
- Squalene and cholesterol synthesis: 6, 8
- Glyoxylate and dicarboxylate metabolism: 6, 9
- Tyrosine metabolism: 5, 7
- Sulfur metabolism: 5, 9
- Nitrogen metabolism: 5, 6
- beta-Alanine metabolism: 4, 5
- Nucleotide salvage pathway: 4, 4
- Biotin metabolism: 4, 6
- Cholesterol metabolism: 4, 4
- Oxidative phosphorylation: 3, 5
- Tetrahydrobiopterin metabolism: 3, 3
- Naphthalene degradation: 3, 1
- Inositol phosphate metabolism: 3, 1
- ROS detoxification: 3, 9
- Polycyclic aromatic hydrocarbon degradation: 2, 1
- Aminobenzoate degradation: 2, 5
- Methane metabolism: 2, 4
- Glutathione metabolism: 2, 3
- tRNA Charging: 2, 2
- Benzoate degradation: 1, 1
- Ascorbate and aldarate metabolism: 1, 1
- Lipopolysaccharide biosynthesis: 1, 1
- Taurine and hypotaurine metabolism: 1, 1
- O-Glycan degradation: 1, 2
- Miscellaneous: 1, 3
- Plant polysaccharide degradation: 1, 1
- Vitamin A metabolism: 1, 2
- Lipoate metabolism: 1, 2
- Selenoamino acid metabolism: 1, 1
- Nucleotide sugar metabolism: 1, 1
- Others: 1, 1
- Bile acid synthesis: 1, 2

Biomass reaction biomass047: 0.0079397 10-Formyltetrahydrofolate + 0.0079397 2-Demethylmenaquinone 8 + 0.0079397 5-Methyltetrahydrofolate + 0.0079397 acyl carrier protein + 0.0018061 Peptidoglycan polymer (n subunits) + 0.0079397 Adenosylcobalamin + 0.0018061 Anteisoheptadecanoyllipoteichoic acid (n=24), linked, unsubstituted + 0.0018061 Anteisoheptadecanoyllipoteichoic acid (n=24), linked, N-acetyl-D-glucosamine + 0.0018061 Anteisoheptadecanoyllipoteichoic acid (n=24), linked, D-alanine substituted + 0.0018061 Anteisoheptadecanoyllipoteichoic acid (n=24), linked, glucose substituted + 0.26756 L-alanine + 0.0079397 S-Adenosyl-L-methionine + 0.1934 L-argininium(1+) + 0.14833 L-asparagine + 0.14833 L-aspartate(1-) + 41.2914 ATP + 0.0079397 calcium(2+) + 0.0079397 Chloride + 0.0085871 cardiolipin (tetraoctadecanoyl, n-C18:0) + 0.0085871 cardiolipin (14-methyl-hexadecanoyl, anteiso-C17) + 0.0085871 cardiolipin (15-methyl-hexadecanoyl, iso-C17) + 0.0079397 Coenzyme A + 0.0079397 Co2+ + 0.026124 CTP + 0.0079397 Cu2+ + 0.056954 L-cysteine + 0.018061 dATP + 0.0088173 dCTP + 0.0088173 dGTP + DNA replication + 0.018061 dTTP + 0.0079397 Flavin adenine dinucleotide oxidized + 0.0079397 Fe2+ + 0.0079397 Fe3+ + 0.26101 L-glutamine + 0.26101 L-glutamate(1-) + 0.40933 Glycine + 0.0018061 glycerol teichoic acid (n=45), linked, unsubstituted + 0.0018061 glycerol teichoic acid (n=45), linked, D-ala substituted + 0.0018061 glycerol teichoic acid (n=45), linked, glucose substituted + 0.0079397 Reduced glutathione + 0.042403 GTP + 41.257 proton + 0.081948 L-histidine + 0.0018061 Isoheptadecanoyllipoteichoic acid (n=24), linked, unsubstituted + 0.0018061 Isoheptadecanoyllipoteichoic acid (n=24), linked, N-acetyl-D-glucosamine + 0.0018061 Isoheptadecanoyllipoteichoic acid (n=24), linked, D-alanine substituted + 0.0018061 Isoheptadecanoyllipoteichoic acid (n=24), linked, glucose substituted + 0.27043 L-isoleucine + 0.0079397 potassium + 0.34746 L-leucine + 0.3237 L-lysinium(1+) + 0.1135 L-methionine + 0.0079397 magnesium + 0.0079397 Mn2+ + 0.0079397 Menaquinone 8 + 0.0079397 Nicotinamide adenine dinucleotide + 0.0079397 Nicotinamide adenine dinucleotide phosphate + 0.0085871 phosphatidylethanolamine (dioctadecanoyl, n-C18:0) + 0.0085871 Phosphatidylethanolamine (14-methyl-hexadecanoyl, anteiso-C17) + 0.0085871 Phosphatidylethanolamine (15-methyl-hexadecanoyl, iso-C17) + 0.0085871 Phosphatidylglycerol (dioctadecanoyl, n-C18:0) + 0.0085871 Phosphatidylglycerol (14-methyl-hexadecanoyl, anteiso-C17) + 0.0085871 Phosphatidylglycerol (15-methyl-hexadecanoyl, iso-C17) + 0.17619 L-phenylalanine + 0.0079397 Protoheme + 0.16103 L-proline + Protein biosynthesis + 0.0079397 Putrescine + 0.0079397 Pyridoxal 5-phosphate + 0.0079397 Ubiquinone-8 + 0.0079397 Riboflavin + RNA transcription + 0.21675 L-serine + 0.0079397 Siroheme + 0.0079397 sulfate + 0.0079397 Spermidine + 0.0018061 Stearoyllipoteichoic acid (n=24), linked, unsubstituted + 0.0018061 Stearoyllipoteichoic acid (n=24), linked, N-acetyl-D-glucosamine + 0.0018061 Stearoyllipoteichoic acid (n=24), linked, D-alanine substituted + 0.0018061 Stearoyllipoteichoic acid (n=24), linked, glucose substituted + 0.0018061 minor teichoic acid (acetylgalactosamine glucose phosphate, n=30) + 0.0079397 5,6,7,8-Tetrahydrofolate + 0.0079397 Thiamine diphosphate + 0.18684 L-threonine + 0.054496 L-tryptophan + 0.11104 L-tyrosine + 0.0018061 Undecaprenyl diphosphate + 0.028225 UTP + 0.30772 L-valine + 0.0079397 Zinc => 0.0072242 Peptidoglycan polymer (n-1 subunits) + 41.257 ADP + 0.0079397 apoprotein + Produced biomass + 0.0079397 Cobinamide + 0.0079397 5,6-Dimethylbenzimidazole + 45.354 Water + 41.2491 hydrogenphosphate + 0.1849 Diphosphate